Lactobacillus nasuensis JCM 17158 (Tjmoutinho/Lactobacillus): Glutathione metabolism
Organism: Lacticaseibacillus nasuensis JCM 17158
4 reactions and 7 genes.
The model file names no subsystems; reactions are grouped by the subsystem or pathway that their identifiers have in BiGG, VMH, KEGG or MetaCyc, so a group may be only a fragment of its pathway.

- H2O2 + 2 GSH -> 2 H2O + Oxidized glutathione in the cytosol. Glutathione:hydrogen-peroxide oxidoreductase (EC 1.11.1.9), encoded by 1291734_._4_._peg_._303 or 1291734_._4_._peg_._303.
- 2 GSH + H2S2O3 <-> H+ + Sulfite + Oxidized glutathione + H2S in the cytosol. Thiosulfate:thiol sulfurtransferase (EC 2.8.1.3), encoded by 1291734_._4_._peg_._1022.
- H2O + GSH <-> L-Glutamate + Cys-Gly in the cytosol. glutathione gamma-glutamylaminopeptidase (EC 2.3.2.2, 3.4.19.13), encoded by 1291734_._4_._peg_._177.
- H2O + Cys-Gly <-> Glycine + L-Cysteine in the cytosol. L-cysteinylglycine dipeptidase (EC 3.4.11.1, 3.4.11.2, 3.4.11.23), encoded by 1291734_._4_._peg_._2093 or (1291734_._4_._peg_._2057 or 1291734_._4_._peg_._916) or 1291734_._4_._peg_._2090 or 1291734_._4_._peg_._2090.